One subsystem of brain_model (sysbiolux/ISB705MetabolicNetworkModeling), a genome-scale metabolic model of Homo sapiens: 47 reactions and 7 genes.

reaction | equation | compartment | EC | gene rule | PMID
Fatty Acid Intracellular Transport | Arachidonyl-CoA [cytosol] ⇌ Arachidonyl-CoA [peroxisome] | several | - | - | -
Fatty Acid Intracellular Transport | Cervonyl Coenzyme A [cytosol] ⇌ Cervonyl Coenzyme A [peroxisome] | several | - | - | -
Fatty Acid Intracellular Transport | Clupanodonyl CoA [cytosol] ⇌ Clupanodonyl CoA [peroxisome] | several | - | - | -
CO2 Peroxisomal Transport | Carbon dioxide [cytosol] ⇌ Carbon dioxide [peroxisome] | several | - | - | -
"Transport of Coenzyme A, Peroxisome" | Coenzyme A [cytosol] ⇌ Coenzyme A [peroxisome] | several | - | - | -
"Carnitine-Propcarnitine Carrier, Peroxisomal" | L-Carnitine [cytosol] + Propionylcarnitine [peroxisome] → L-Carnitine [peroxisome] + Propionylcarnitine [cytosol] | several | - | - | -
Reversible Transport of L-Carnitine in Peroxisome | L-Carnitine [cytosol] ⇌ L-Carnitine [peroxisome] | several | - | - | -
Fatty Acid Intracellular Transport | "Docosa-4,7,10,13,16-pentaenoyl CoA" [cytosol] ⇌ "Docosa-4,7,10,13,16-pentaenoyl CoA" [peroxisome] | several | - | - | -
Bile Acid Intracellular Transport | Chenodeoxycholic acid glycine conjugate [peroxisome] ⇌ Chenodeoxycholic acid glycine conjugate [cytosol] | several | - | - | -
"Transport of FADH2, Peroxisomal" | FADH [cytosol] ⇌ FADH [peroxisome] | several | - | - | -
"Transport of FAD, Peroxisomal" | FAD [cytosol] ⇌ FAD [peroxisome] | several | - | - | -
"H2O Transport, Peroxisomal" | Water [cytosol] ⇌ Water [peroxisome] | several | - | - | -
Hydroxymethylglutaryl Coenzyme A Reversible Peroxisomal Transport | 3-Hydroxy-3-methylglutaryl-CoA [cytosol] ⇌ 3-Hydroxy-3-methylglutaryl-CoA [peroxisome] | several | - | - | -
Sodium Transport via Diffusion (Perioxisome) | Sodium [cytosol] ⇌ Sodium [peroxisome] | several | - | - | -
"Transport of Ammonium ion, Peroxisomal " | Ammonia [cytosol] ⇌ Ammonia [peroxisome] | several | - | - | -
"Transport of Oxygen, Peroxisomal" | Oxygen [cytosol] ⇌ Oxygen [peroxisome] | several | - | - | -
Fatty Acid Intracellular Transport | Octanoyl-CoA [cytosol] ⇌ Octanoyl-CoA [peroxisome] | several | - | - | -
"Diphosphate Transporter, Peroxisome" | Pyrophosphate [cytosol] ⇌ Pyrophosphate [peroxisome] | several | - | - | -
"Transport of Sarcosine, Peroxisomal" | Sarcosine [cytosol] → Sarcosine [peroxisome] | several | - | - | -
Neurotransmitter:Sodium Symporter (Nss) Tcdb:2.A.22.3.3 | Taurine [cytosol] → Taurine [peroxisome] | several | - | SLC6A6 | -
Mct 1 Transport Reaction | Mevalonic acid [cytosol] ⇌ Mevalonic acid [peroxisome] | several | - | SLC16A1 | -
Postulated Transport Reaction | Chenodeoxycholoyl-CoA [peroxisome] ⇌ Chenodeoxycholoyl-CoA [cytosol] | several | - | - | -
Mitochondrial Carrier (Mc) Tcdb:2.A.29.7.2 | Oxoglutaric acid [cytosol] + Isocitric acid [mitochondrion] ⇌ Oxoglutaric acid [mitochondrion] + Isocitric acid [cytosol] | several | - | SLC25A1 | -
Active Transport | Oxoglutaric acid [cytosol] + Isocitric acid [peroxisome] ⇌ Isocitric acid [cytosol] + Oxoglutaric acid [peroxisome] | several | - | - | -
"Akg Transporter, Peroxisome" | Oxoglutaric acid [cytosol] ⇌ Oxoglutaric acid [peroxisome] | several | - | - | -
Postulated Transport Reaction | Propionyl-CoA [cytosol] ⇌ Propionyl-CoA [peroxisome] | several | - | - | -
ATP-Binding Cassette (ABC) Tcdb:3.A.1.203.3 | Water [cytosol] + Adenosine triphosphate [cytosol] + Arachidonic acid [cytosol] → Hydrogen Ion [cytosol] + ADP [cytosol] + Phosphate [cytosol] + Arachidonic acid [peroxisome] | several | - | ABCD1 | -
Major Facilitator (Mfs) Tcdb:2.A.1.13.1 | Hydrogen Ion [peroxisome] + L-Lactic acid [peroxisome] ⇌ Hydrogen Ion [cytosol] + L-Lactic acid [cytosol] | several | - | SLC16A1 | -
ATP-Binding Cassette (ABC) Tcdb:3.A.1.203.1 | Water [cytosol] + Adenosine triphosphate [cytosol] + "3a,7a,12a-Trihydroxy-5b-cholestanoic acid" [cytosol] → Hydrogen Ion [cytosol] + ADP [cytosol] + Phosphate [cytosol] + "3a,7a,12a-Trihydroxy-5b-cholestanoic acid" [peroxisome] | several | - | ABCD3 | -
HMR 1623 | "3a,7a,12a-Trihydroxy-5b-cholestanoic acid" [cytosol] ⇌ "3a,7a,12a-Trihydroxy-5b-cholestanoic acid" [peroxisome] | several | 1.1.1.270 | - | -
Transport of Acetylcarnitine from Peroxisomes to Cytosol | L-Acetylcarnitine [peroxisome] ⇌ L-Acetylcarnitine [cytosol] | several | - | SLC25A20 | -
Transport of Docosapentenoylcoa into Peroxisomes. | Water [cytosol] + Adenosine triphosphate [cytosol] + "Docosa-4,7,10,13,16-pentaenoyl CoA" [cytosol] → Hydrogen Ion [cytosol] + ADP [cytosol] + Phosphate [cytosol] + "Docosa-4,7,10,13,16-pentaenoyl CoA" [peroxisome] | several | - | ABCD1 and ABCD2 | -
Transport Reaction for Malate | L-Malic acid [peroxisome] ⇌ L-Malic acid [cytosol] | several | - | - | -
"Transport of Hexanoate, Peroxisome" | Hexanoyl-CoA [peroxisome] ⇌ Hexanoyl-CoA [cytosol] | several | - | - | -
HMR 1104 | Leukotriene B4 [cytosol] ⇌ Leukotriene B4 [peroxisome] | several | - | - | -
HMR 1283 | "10,11-Dihydro-12-Epi-Leukotriene B4" [cytosol] ⇌ "10,11-Dihydro-12-Epi-Leukotriene B4" [peroxisome] | several | - | - | -
HMR 3106 | Acetyl-CoA [cytosol] ⇌ Acetyl-CoA [peroxisome] | several | - | - | -
HMR 3867 | Formaldehyde [cytosol] ⇌ Formaldehyde [peroxisome] | several | 3.1.1.13 | - | -
Oxaloacetate transport, glycosomal | Oxalacetic acid [peroxisome] ⇌ Oxalacetic acid [cytosol] | several | - | - | -
"D-Aspartate Transport, Peroxisomal" | D-Aspartate [peroxisome] ⇌ D-Aspartate [cytosol] | several | - | - | -
Formyl Coenzyme A Transport | Formyl-CoA [peroxisome] ⇌ Formyl-CoA [cytosol] | several | - | - | -
Fatty Acid Intracellular Transport | Tetracosanoyl-CoA [cytosol] ⇌ Tetracosanoyl-CoA [peroxisome] | several | - | - | -
"Transport of Pristanoyl Coenzyme A, Peroxisomal" | Pristanoyl Coenzyme A [peroxisome] ⇌ Pristanoyl Coenzyme A [cytosol] | several | - | - | -
"Transport of Pristanic Acid, Peroxisomal" | Pristanic acid [peroxisome] ⇌ Pristanic acid [cytosol] | several | - | - | -
"Succinate Transporter, Peroxisome" | Succinic acid [cytosol] ⇌ Succinic acid [peroxisome] | several | - | - | -
Transport of Lignocericyl Coenzyme A from Cytosol to Peroxisome. | Water [cytosol] + Adenosine triphosphate [cytosol] + Tetracosanoyl-CoA [cytosol] → Hydrogen Ion [cytosol] + ADP [cytosol] + Phosphate [cytosol] + Tetracosanoyl-CoA [peroxisome] | several | - | ABCD1 and ABCD2 | -
Transport of Phytanoylcoa from Cytosol to Peroxisomes. | Water [cytosol] + Adenosine triphosphate [cytosol] + Phytanoyl Coenzyme A [cytosol] → Hydrogen Ion [cytosol] + ADP [cytosol] + Phosphate [cytosol] + Phytanoyl Coenzyme A [peroxisome] | several | - | ABCD3 | -

Subsystem: Transport, peroxisomal